A KEGG organism pathway
Organism: Trichoderma reesei QM6a (Eukaryotes > Fungi > Ascomycetes > Sordariomycetes)
Derived from the reference map by orthology, which does not show that the pathway is active here.

Reaction sequence 1
Step 1: Sulfate <=> Adenylyl sulfate. ATP + Sulfate <=> Diphosphate + Adenylyl sulfate (R00529, EC 2.7.7.4). Catalysed by sulfate adenylyltransferase: TRIREDRAFT_47066.
Step 2: Adenylyl sulfate => 3'-Phosphoadenylyl sulfate. ATP + Adenylyl sulfate <=> ADP + 3'-Phosphoadenylyl sulfate (R00509, EC 2.7.1.25). Catalysed by adenylylsulfate kinase: TRIREDRAFT_75704.
Step 3: 3'-Phosphoadenylyl sulfate => Sulfite. Thioredoxin + 3'-Phosphoadenylyl sulfate <=> Thioredoxin disulfide + Sulfite + Adenosine 3',5'-bisphosphate (R02021, EC 1.8.4.8). Catalysed by phosphoadenosine phosphosulfate reductase: TRIREDRAFT_65410.
Step 4: Sulfite <=> Hydrogen sulfide. Hydrogen sulfide + 3 NADP+ + 3 H2O <=> Sulfite + 3 NADPH + 3 H+ (R00858, EC 1.8.1.2). Catalysed by sulfite reductase (NADPH) flavoprotein alpha-component: TRIREDRAFT_81576; sulfite reductase (NADPH) hemoprotein beta-component: TRIREDRAFT_45138.

Further reactions
  O-Acetyl-L-serine + Hydrogen sulfide => L-Cysteine. O-Acetyl-L-serine + Hydrogen sulfide <=> L-Cysteine + Acetate (R00897, EC 2.5.1.47). Catalysed by cysteine synthase: TRIREDRAFT_122565, TRIREDRAFT_76018; O-acetylhomoserine/O-acetylserine sulfhydrylase: TRIREDRAFT_122301.
  Sulfate <=> Adenylyl sulfate. ADP + Sulfate <=> Orthophosphate + Adenylyl sulfate (R00530, EC 2.7.7.5). Catalysed by sulfate adenylyltransferase (ADP) / ATP adenylyltransferase: TRIREDRAFT_107206.
  3'-Phosphoadenylyl sulfate => Adenylyl sulfate. 3'-Phosphoadenylyl sulfate + H2O <=> Adenylyl sulfate + Orthophosphate (R00508, EC 3.1.3.7). Catalysed by 3'(2'), 5'-bisphosphate nucleotidase: TRIREDRAFT_23413, TRIREDRAFT_30144, TRIREDRAFT_79933.
  Sulfite => Sulfate. Sulfite + Oxygen + H2O <=> Sulfate + Hydrogen peroxide (R00533, EC 1.8.3.1). Catalysed by sulfite oxidase: TRIREDRAFT_106695, TRIREDRAFT_62367, TRIREDRAFT_76601.
  O-Succinyl-L-homoserine + Hydrogen sulfide => Succinate + L-Homocysteine. O-Succinyl-L-homoserine + Hydrogen sulfide <=> L-Homocysteine + Succinate (R01288, EC 2.5.1.48). Catalysed by cystathionine gamma-synthase: TRIREDRAFT_3641, TRIREDRAFT_68036.
  Hydrogen sulfide => S-Sulfanylglutathione. Hydrogen sulfide + Glutathione + Quinone <=> S-Sulfanylglutathione + Hydroquinone (R11929, EC 1.8.5.8). Catalysed by eukaryotic sulfide quinone oxidoreductase: TRIREDRAFT_76215.
  Thiosulfate => Sulfite. Thiosulfate + Cyanide ion <=> Sulfite + Thiocyanate (R01931, EC 2.8.1.1). Catalysed by thiosulfate/3-mercaptopyruvate sulfurtransferase: TRIREDRAFT_78306.
  L-Homoserine => O-Succinyl-L-homoserine. Succinyl-CoA + L-Homoserine <=> CoA + O-Succinyl-L-homoserine (R01777, EC 2.3.1.46). Catalysed by homoserine O-acetyltransferase/O-succinyltransferase: TRIREDRAFT_123633.

Name of this pathway: Sulfur metabolism - Trichoderma reesei QM6a
KEGG pathway tre00920
Class: Metabolism > Energy metabolism

Modules complete in this genome
  Assimilatory sulfate reduction, sulfate => H2S (M00176)
